One subsystem of AGORA2 Escherichia coli EC4100B, a genome-scale metabolic model of Escherichia coli EC4100B, version 2.01: 4 reactions and 2 genes.

reaction | equation | compartment | EC | gene rule | PMID
Coniferyl aldehyde:NADP oxidoreductase | Coniferaldehyde + H2O + NADP+ <=> Ferulate + 2 H+ + NADPH | cytosol | - | WP_000173200.1 or ECOL_RS07850 | -
Coniferyl aldehyde:NAD oxidoreductase | Coniferaldehyde + H2O + NAD+ <=> Ferulate + 2 H+ + NADH | cytosol | - | ECOL_RS07850 or WP_000173200.1 | -
sinapoyl aldehyde:NADP oxidoreductase | H2O + NADP+ + Sinapaldehyde <=> 2 H+ + NADPH + Sinapate | cytosol | - | ECOL_RS07850 or WP_000173200.1 | -
sinapoyl aldehyde:NAD oxidoreductase | H2O + NAD+ + Sinapaldehyde <=> 2 H+ + NADH + Sinapate | cytosol | - | ECOL_RS07850 or WP_000173200.1 | -

Subsystem: Phenylpropanoid biosynthesis